Staphylococcus_aureus_subsp._aureus_N315_GCF_000009645.1 (wupeng1998/PEAR): Cell Envelope Biosynthesis
Organism: Staphylococcus aureus subsp. aureus N315
38 reactions and 32 genes.
The model file names no subsystems; reactions are grouped by the subsystem or pathway that their identifiers have in BiGG, VMH, KEGG or MetaCyc, so a group may be only a fragment of its pathway.

1. D-alanine-D-alanine ligase (reversible) (ALAALAr), EC 6.3.2.4
   2 D-Alanine + ATP -> ADP + D-Alanyl-D-alanine + H+ + Phosphate  (cytosol)
   Genes: WP_000159631.1

2. UDP-N-acetylmuramoyl-L-alanyl-D-glutamyl-meso-2,6-diaminopimeloyl-D-alanyl-D-alanine synthetase (UGMDDS), EC 6.3.2.10
   1198 D-Alanyl-D-alanine + 1198 ATP + 1198 UDP-N-acetylmuramoyl-L-alanyl-D-gamma-glutamyl-meso-2,6-diaminopimelate -> 1198 ADP + 1198 H+ + 1198 Phosphate + 1198 UDP-N-acetylmuramoyl-L-alanyl-D-glutamyl-meso-2,6-diaminopimeloyl-D-alanyl-D-alanine  (cytosol)
   Genes: WP_000611464.1

3. Phospho-N-acetylmuramoyl-pentapeptide-transferase (meso-2,6-diaminopimelate) (PAPPT3), EC 2.7.8.13
   1198 Undecaprenyl phosphate + 1198 UDP-N-acetylmuramoyl-L-alanyl-D-glutamyl-meso-2,6-diaminopimeloyl-D-alanyl-D-alanine -> 1198 Undecaprenyl-diphospho-N-acetylmuramoyl-L-alanyl-D-glutamyl-meso-2,6-diaminopimeloyl-D-alanyl-D-alanine + 1198 UMP  (cytosol)
   Genes: WP_000578458.1

4. UDP-N-acetylglucosamine-N-acetylmuramyl-(pentapeptide)pyrophosphoryl-undecaprenol N-acetylglucosamine transferase (UAGPT3), EC 2.4.1.227
   1198 UDP-N-acetyl-D-glucosamine + 1198 Undecaprenyl-diphospho-N-acetylmuramoyl-L-alanyl-D-glutamyl-meso-2,6-diaminopimeloyl-D-alanyl-D-alanine -> 1198 H+ + 1198 Undecaprenyl-diphospho-N-acetylmuramoyl-(N-acetylglucosamine)-L-ala-D-glu-meso-2,6-diaminopimeloyl-D-ala-D-ala + 1198 UDP  (cytosol)
   Genes: WP_000160906.1

5. Enoyl-[acyl-carrier-protein] reductase (NADPH) (n-C4:0) (EAR40y), EC 1.3.1.10, 1.3.1.9, 2.3.1.86
   But-2-enoyl-[acyl-carrier protein] + H+ + NADPH -> Butyryl-ACP (n-C4:0ACP) + NADP+  (cytosol)
   Genes: WP_000933195.1

6. 3-oxoacyl-[acyl-carrier-protein] synthase (n-C6:0) (3OAS60), EC 2.3.1.179, 2.3.1.41, 2.3.1.86
   Butyryl-ACP (n-C4:0ACP) + H+ + Malonyl-[acyl-carrier protein] -> 3-Oxohexanoyl-[acyl-carrier protein] + Acyl carrier protein + CO2  (cytosol)
   Genes: WP_000081231.1 and WP_001100526.1

7. 3-oxoacyl-[acyl-carrier-protein] reductase (n-C6:0) (3OAR60), EC 1.1.1.100, 2.3.1.-, 2.3.1.85, 2.3.1.86
   3-Oxohexanoyl-[acyl-carrier protein] + H+ + NADPH <-> (R)-3-Hydroxyhexanoyl-[acyl-carrier protein] + NADP+  (cytosol)
   Genes: WP_000167269.1

8. 3-hydroxyacyl-[acyl-carrier-protein] dehydratase (n-C6:0) (3HAD60), EC 2.3.1.-, 2.3.1.85, 2.3.1.86, 4.2.1.58, 4.2.1.59, 5.3.3.14
   (R)-3-Hydroxyhexanoyl-[acyl-carrier protein] -> H2O + Trans-Hex-2-enoyl-[acyl-carrier protein]  (cytosol)
   Genes: WP_000447678.1

9. Enoyl-[acyl-carrier-protein] reductase (NADPH) (n-C6:0) (EAR60y), EC 1.3.1.10, 1.3.1.9, 2.3.1.86
   H+ + NADPH + Trans-Hex-2-enoyl-[acyl-carrier protein] -> Hexanoyl-ACP (n-C6:0ACP) + NADP+  (cytosol)
   Genes: WP_000933195.1

10. Enoyl-[acyl-carrier-protein] reductase (NADPH) (n-C8:0) (EAR80y), EC 1.3.1.10, 1.3.1.9, 2.3.1.86
   H+ + NADPH + Trans-Oct-2-enoyl-[acyl-carrier protein] -> NADP+ + Octanoyl-ACP (n-C8:0ACP)  (cytosol)
   Genes: WP_000933195.1

11. 3-oxoacyl-[acyl-carrier-protein] synthase (n-C10:0) (3OAS100), EC 2.3.1.179, 2.3.1.41, 2.3.1.86
   H+ + Malonyl-[acyl-carrier protein] + Octanoyl-ACP (n-C8:0ACP) -> 3-Oxodecanoyl-[acyl-carrier protein] + Acyl carrier protein + CO2  (cytosol)
   Genes: WP_000081231.1 and WP_001100526.1

12. 3-oxoacyl-[acyl-carrier-protein] reductase (n-C10:0) (3OAR100), EC 1.1.1.100, 2.3.1.-, 2.3.1.85, 2.3.1.86
   3-Oxodecanoyl-[acyl-carrier protein] + H+ + NADPH <-> (R)-3-Hydroxydecanoyl-[acyl-carrier protein] + NADP+  (cytosol)
   Genes: WP_000167269.1

13. 3-hydroxyacyl-[acyl-carrier-protein] dehydratase (n-C10:0) (3HAD100), EC 2.3.1.-, 2.3.1.85, 2.3.1.86, 4.2.1.58, 4.2.1.59, 4.2.1.60, 4.2.1.61, 5.3.3.14
   (R)-3-Hydroxydecanoyl-[acyl-carrier protein] -> H2O + Trans-Dec-2-enoyl-[acyl-carrier protein]  (cytosol)
   Genes: WP_000447678.1

14. Enoyl-[acyl-carrier-protein] reductase (NADPH) (n-C10:0) (EAR100y), EC 1.3.1.10, 1.3.1.9, 2.3.1.86
   H+ + NADPH + Trans-Dec-2-enoyl-[acyl-carrier protein] -> Decanoyl-ACP (n-C10:0ACP) + NADP+  (cytosol)
   Genes: WP_000933195.1

15. Fatty-acyl-ACP hydrolase (FA80ACPHi), EC 3.1.2.21, 3.1.4.14
   H2O + Octanoyl-ACP (n-C8:0ACP) -> Acyl carrier protein + H+ + Octanoate (n-C8:0)  (cytosol)
   Genes: WP_000141109.1

16. Glucosamine-1-phosphate N-acetyltransferase (G1PACT), EC 2.3.1.157, 2.3.1.4, 2.7.7.23
   Acetyl-CoA + D-Glucosamine 1-phosphate -> N-Acetyl-D-glucosamine 1-phosphate + CoA + H+  (cytosol)
   Genes: WP_001252543.1

17. UDP-N-acetylglucosamine diphosphorylase (UAGDP), EC 2.3.1.157, 2.7.7.23
   N-Acetyl-D-glucosamine 1-phosphate + H+ + UTP -> Diphosphate + UDP-N-acetyl-D-glucosamine  (cytosol)
   Genes: WP_001252543.1 or WP_000884735.1

18. UDP-N-acetylglucosamine 2-epimerase (UAG2E), EC 5.1.3.14
   UDP-N-acetyl-D-glucosamine <-> UDP-N-acetyl-D-mannosamine  (cytosol)
   Genes: WP_000723436.1 or WP_000723418.1

19. UDP-N-acetyl-D-mannosamine oxidoreductase (UACMAMO), EC 1.1.1.336
   H2O + 2 NAD+ + UDP-N-acetyl-D-mannosamine -> 3 H+ + 2 NADH + UDP-N-acetyl-D-mannosaminouronate  (cytosol)
   Genes: WP_000779504.1

20. UDP-N-acetylglucosamine:undecaprenylphosphate N-acetylglucosamine -1-phosphate transferase (ACGAMT), EC 2.7.8.33, 2.7.8.35
   UDP-N-acetyl-D-glucosamine + Undecaprenyl phosphate -> UMP + Undecaprenyl diphospho N-acetyl-glucosamine  (cytosol)
   Genes: WP_000258150.1

21. UDP-N-acetylglucosamine 1-carboxyvinyltransferase (UAGCVT), EC 2.5.1.7
   Phosphoenolpyruvate + UDP-N-acetyl-D-glucosamine -> Phosphate + UDP-N-acetyl-3-O-(1-carboxyvinyl)-D-glucosamine  (cytosol)
   Genes: WP_000358006.1 or WP_000046602.1

22. UDP-N-acetylenolpyruvoylglucosamine reductase (UAPGR), EC 1.3.1.98
   H+ + NADPH + UDP-N-acetyl-3-O-(1-carboxyvinyl)-D-glucosamine -> NADP+ + UDP-N-acetylmuramate  (cytosol)
   Genes: WP_000608433.1

23. UDP-N-acetylmuramoyl-L-alanine synthetase (UAMAS), EC 6.3.2.8
   L-Alanine + ATP + UDP-N-acetylmuramate -> ADP + H+ + Phosphate + UDP-N-acetylmuramoyl-L-alanine  (cytosol)
   Genes: WP_000150169.1

24. UDP-N-acetylmuramoyl-L-alanyl-D-glutamate synthetase (UAMAGS), EC 6.3.2.9
   ATP + D-Glutamate + UDP-N-acetylmuramoyl-L-alanine -> ADP + H+ + Phosphate + UDP-N-acetylmuramoyl-L-alanyl-D-glutamate  (cytosol)
   Genes: WP_000935991.1

25. UDP-N-acetylmuramoyl-L-alanyl-D-glutamyl-meso-2,6-diaminopimelate synthetase (UAAGDS), EC 6.3.2.13
   1198 Meso-2,6-Diaminoheptanedioate + 1198 ATP + 1198 UDP-N-acetylmuramoyl-L-alanyl-D-glutamate -> 1198 ADP + 1198 H+ + 1198 Phosphate + 1198 UDP-N-acetylmuramoyl-L-alanyl-D-gamma-glutamyl-meso-2,6-diaminopimelate  (cytosol)
   Genes: WP_000340119.1

26. Poly-?-1,6-N-acetyl-D-glucosamine synthase (PUACGAMS), EC 2.4.1.-
   Poly-?-1,6-N-acetyl-D-glucosamine + UDP <-> UDP-N-acetyl-D-glucosamine  (cytosol)
   Genes: WP_000240580.1 and WP_000723836.1 and WP_000877369.1 and WP_001159430.1

27. Glutamate racemase (GLUR), EC 5.1.1.3
   D-Glutamate <-> L-Glutamate  (cytosol)
   Genes: WP_001039659.1

28. Phosphoglucosamine mutase (PGAMT), EC 5.4.2.10
   D-Glucosamine 1-phosphate <-> D-Glucosamine 6-phosphate  (cytosol)
   Genes: WP_000521495.1

29. 3-hydroxyacyl-[acyl-carrier-protein] dehydratase (n-C12:0) (3HAD120), EC 2.3.1.-, 2.3.1.85, 2.3.1.86, 4.2.1.58, 4.2.1.59, 4.2.1.60, 4.2.1.61, 5.3.3.14
   (R)-3-Hydroxydodecanoyl-[acyl-carrier protein] -> H2O + Trans-Dodec-2-enoyl-[acyl-carrier protein]  (cytosol)
   Genes: WP_000447678.1

30. Enoyl-[acyl-carrier-protein] reductase (NADPH) (n-C12:0) (EAR120y), EC 1.3.1.10, 1.3.1.9, 2.3.1.86
   H+ + NADPH + Trans-Dodec-2-enoyl-[acyl-carrier protein] -> Dodecanoyl-ACP (n-C12:0ACP) + NADP+  (cytosol)
   Genes: WP_000933195.1

31. 3-oxoacyl-[acyl-carrier-protein] synthase (n-C14:0) (3OAS140), EC 2.3.1.179, 2.3.1.41, 2.3.1.86
   Dodecanoyl-ACP (n-C12:0ACP) + H+ + Malonyl-[acyl-carrier protein] -> 3-Oxotetradecanoyl-[acyl-carrier protein] + Acyl carrier protein + CO2  (cytosol)
   Genes: WP_000081231.1

32. 3-oxoacyl-[acyl-carrier-protein] reductase (n-C14:0) (3OAR140), EC 1.1.1.100, 2.3.1.-, 2.3.1.85, 2.3.1.86
   3-Oxotetradecanoyl-[acyl-carrier protein] + H+ + NADPH <-> (R)-3-Hydroxytetradecanoyl-[acyl-carrier protein] + NADP+  (cytosol)
   Genes: WP_000167269.1

33. 3-hydroxyacyl-[acyl-carrier-protein] dehydratase (n-C14:0) (3HAD140), EC 2.3.1.-, 2.3.1.85, 2.3.1.86, 4.2.1.59, 4.2.1.61, 5.3.3.14
   (R)-3-Hydroxytetradecanoyl-[acyl-carrier protein] -> H2O + Trans-Tetradec-2-enoyl-[acyl-carrier protein]  (cytosol)
   Genes: WP_000447678.1

34. Enoyl-[acyl-carrier-protein] reductase (NADPH) (n-C14:0) (EAR140y), EC 1.3.1.10, 1.3.1.9, 2.3.1.86
   H+ + NADPH + Trans-Tetradec-2-enoyl-[acyl-carrier protein] -> Myristoyl-ACP (n-C14:0ACP) + NADP+  (cytosol)
   Genes: WP_000933195.1

35. UTP-glucose-1-phosphate uridylyltransferase (irreversible) (GALUi), EC 2.7.7.64, 2.7.7.9
   D-Glucose 1-phosphate + H+ + UTP -> Diphosphate + UDPglucose  (cytosol)
   Genes: WP_000721336.1

36. Glutamine-fructose-6-phosphate transaminase (GF6PTA), EC 2.6.1.16
   D-Fructose 6-phosphate + L-Glutamine -> D-Glucosamine 6-phosphate + L-Glutamate  (cytosol)
   Genes: WP_000334463.1

37. Myo-inositol 1-phosphatase (MI1PP), EC 3.1.3.25
   H2O + 1D-myo-Inositol 1-phosphate -> Myo-Inositol + Phosphate  (cytosol)
   Genes: WP_001240318.1

38. Undecaprenyl-diphosphatase (UDCPDP), EC 3.1.3.27, 3.1.3.4, 3.6.1.27, 3.6.1.75
   H2O + Undecaprenyl diphosphate -> H+ + Phosphate + Undecaprenyl phosphate  (cytosol)
   Genes: WP_000469894.1

Genes: WP_000081231.1, WP_001100526.1, WP_000159631.1, WP_000933195.1, WP_001252543.1, WP_001039659.1, WP_000521495.1, WP_000779504.1, WP_000723436.1, WP_000723418.1, WP_000884735.1, WP_000935991.1, WP_000150169.1, WP_000608433.1, WP_000447678.1, WP_000167269.1, WP_000258150.1, WP_000141109.1, WP_000721336.1, WP_000334463.1, WP_001240318.1, WP_000358006.1, WP_000046602.1, WP_000469894.1, WP_000240580.1, WP_000723836.1, WP_000877369.1, WP_001159430.1, WP_000340119.1, WP_000611464.1, WP_000578458.1, WP_000160906.1